One subsystem of 2702.181 (emmamglass/bacterialvaginosis_interactions), a genome-scale metabolic model of Gardnerella vaginalis: 14 reactions and 13 genes.
The model file names no subsystems; reactions are grouped by the subsystem or pathway that their identifiers have in BiGG, VMH, KEGG or MetaCyc, so a group may be only a fragment of its pathway.
The model names genes by KEGG entries, such as daa:AKL17_1428. These are probably homologs, not this organism's own genes.

- Anthranilate + PRPP → N-5-phosphoribosyl-anthranilate + PPi + H+ in the cytosol. ANPRT (EC 2.4.2.18), encoded by daa:AKL17_1428.
- N-5-phosphoribosyl-anthranilate ⇌ 1-(2-carboxyphenylamino)-1-deoxyribulose 5-phosphate in the cytosol. N-(5-Phospho-beta-D-ribosyl)anthranilate ketol-isomerase (EC 5.3.1.24), no gene assigned.
- 1-(2-carboxyphenylamino)-1-deoxyribulose 5-phosphate + H+ → Indoleglycerol phosphate + H2O + CO2 in the cytosol. 1-(2-Carboxyphenylamino)-1-Deoxy-D-Ribulose-5-Phosphate Carboxy-Lyase(Cyclizing) (EC 4.1.1.48), no gene assigned.
- H2O + Phosphoenolpyruvate + D-Erythrose4-phosphate → DAHP + Phosphate in the cytosol. Dahpsyn-Rxn.N (EC 2.5.1.54, 4.1.2.15), encoded by gva:HMPREF0424_0218.
- DAHP → 5-Dehydroquinate + Phosphate in the cytosol. 3-Dehydroquinate-Synthase-Rxn.D (EC 4.2.3.4), encoded by gva:HMPREF0424_0380.
- 5-Dehydroquinate ⇌ H2O + 3-Dehydroshikimate in the cytosol. 3-DEHYDROQUINATE-DEHYDRATASE-RXN (EC 4.2.1.10), encoded by gva:HMPREF0424_0381.
- NADP + Shikimate ⇌ 3-Dehydroshikimate + NADPH + H+ in the cytosol. Shikimate 5-Dehydrogenase (EC 1.1.1.25, 1.1.1.282), encoded by ptp:RCA23_c30470 or gva:HMPREF0424_0911.
- Pretyrosine + H+ → H2O + CO2 + L-Phenylalanine in the cytosol. L-Arogenate hydro-lyase (decarboxylating) (EC 4.2.1.51, 4.2.1.91), encoded by bbay:A4V04_08065 or gva:HMPREF0424_0482 or vcc:FAZ90_06410.
- Shikimate + ATP ⇌ 3-phosphoshikimate + ADP + H+ in the cytosol. ATP:shikimate 3-phosphotransferase (EC 2.7.1.71), encoded by gva:HMPREF0424_0380.
- Phosphoenolpyruvate + 3-phosphoshikimate → Phosphate + 5-O--1-Carboxyvinyl-3-phosphoshikimate in the cytosol. 3-Phosphoshikimate 1-Carboxyvinyltransferase (EC 2.5.1.19), encoded by gvg:HMPREF0421_20573.
- 5-O--1-Carboxyvinyl-3-phosphoshikimate → Chorismate + Phosphate in the cytosol. Chorismate Synthase (EC 4.2.3.5), encoded by gva:HMPREF0424_0379.
- Chorismate → Prephenate in the cytosol. Chorismate Mutase (EC 5.4.99.5), encoded by gva:HMPREF0424_0113 or gva:HMPREF0424_0482.
- Prephenate + H+ → H2O + CO2 + Phenylpyruvate in the cytosol. Prephenate Dehydratase (EC 4.2.1.51, 4.2.1.91), encoded by bbay:A4V04_08065 or gva:HMPREF0424_0482 or vcc:FAZ90_06410.
- NAD + Prephenate → NADH + CO2 + p-hydroxyphenylpyruvate in the cytosol. Prephenate Dehydrogenase (EC 1.3.1.12), encoded by gva:HMPREF0424_0483.

Subsystem: Phenylalanine, tyrosine and tryptophan biosynthesis